One subsystem of 2807625.3 (emmamglass/PATHGENN), a genome-scale metabolic model of Staphylococcus sp. SM3655: 12 reactions and 15 genes.
The model file names no subsystems; reactions are grouped by the subsystem or pathway that their identifiers have in BiGG, VMH, KEGG or MetaCyc, so a group may be only a fragment of its pathway.
Identifiers like sux:SAEMRSA15_22780 are KEGG genes, often of other species, which seem to stand in for this genome's matching genes.

- Sucrose + Protein N-pros-phosphohistidine ⇌ 6-Phosphosucrose + Protein histidine in the cytosol. R06212 (EC 2.7.1.69), encoded by sux:SAEMRSA15_22780 or sau:SA0186.
- H2O + 6-Phosphosucrose ⇌ D-glucose-6-phosphate + D-Fructose in the cytosol. Beta-Fructofuranosidase (EC 3.2.1.26), encoded by sam:MW1965.
- TRHL + Protein N-pros-phosphohistidine ⇌ Trehalose 6-phosphate + Protein histidine in the cytosol. rxn11965 (EC 2.7.1.69), encoded by sac:SACOL0516 or sac:SACOL1457 or vhl:BME96_14850.
- H2O + Trehalose 6-phosphate ⇌ ALPHA-D-GLUCOSE + 6-O-phosphonato-alpha-D-glucopyranose in the cytosol. Alpha,Alpha-Trehalose-6-Phosphate Phosphoglucohydrolase (EC 3.2.1.122), encoded by suf:SARLGA251_04080.
- Maltose + H2O ⇌ 2 ALPHA-D-GLUCOSE in the cytosol. maltose glucohydrolase (EC 3.2.1.20), encoded by sam:MW1461 or dco:SAMEA4475696_1400.
- H2O + Sucrose ⇌ ALPHA-D-GLUCOSE + FRUCTOSE in the cytosol. R06088 (EC 3.2.1.20, 3.2.1.26, 3.2.1.48), encoded by sam:MW1461 or dco:SAMEA4475696_1400 or sam:MW1965.
- FRUCTOSE + ATP ⇌ ADP + H+ + 6-O-phosphonato-beta-D-fructofuranose in the cytosol. Hexokinase (EC 2.7.1.1, 2.7.1.4), encoded by sam:MW1964.
- Maltose + Protein N-pros-phosphohistidine ⇌ maltose-6-phosphate + Protein histidine in the cytosol. Protein-N(pai)-phosphohistidine:sugar N(pai)-phosphotransferase (EC 2.7.1.69), encoded by sam:MW0218 or sac:SACOL1457 or vhl:BME96_14850 or suz:MS7_2340.
- UDPglucuronate ⇌ UDPgalacturonate in the cytosol. UDP glucuronic epimerase (EC 5.1.3.6), encoded by deo:CAY53_10930.
- beta-D-Glucose 1-phosphate ⇌ beta-D-Glucose 6-phosphate in the cytosol. beta-D-Glucose 1-phosphate 1,6-phosphomutase (EC 5.4.2.6), encoded by fse:DI487_13995.
- D-Glucoside + H2O ⇌ ROH + D-Glucose in the cytosol. D-Glucoside glucohydrolase (EC 3.2.1.21), encoded by mfol:DXT68_14260.
- CELB + H2O ⇌ 2 beta-D-Glucose in the cytosol. Cellobiose Glucohydrolase (EC 3.2.1.21), encoded by mfol:DXT68_14260.

Subsystem: Starch and sucrose metabolism